Pathway: Acarbose and validamycin biosynthesis - Klebsiella oxytoca CAV1374
KEGG pathway koc00525
Organism: Klebsiella oxytoca CAV1374 (Prokaryotes > Bacteria > Enterobacteria > Klebsiella)
Genes are placed on KEGG's reference pathway by orthology. The organism may not use every step.
Class: Metabolism > Biosynthesis of other secondary metabolites

Reactions:
* D-Glucose 1-phosphate => dTDP-glucose. dTTP + D-Glucose 1-phosphate <=> Diphosphate + dTDP-glucose (R02328, EC 2.7.7.24). Catalysed by glucose-1-phosphate thymidylyltransferase: AB185_16830, AB185_06200.
* dTDP-glucose => dTDP-4-oxo-6-deoxy-D-glucose. dTDP-glucose <=> dTDP-4-oxo-6-deoxy-D-glucose + H2O (R06513, EC 4.2.1.46). Catalysed by dTDP-glucose 4,6-dehydratase: AB185_16825, AB185_06205.
